AGORA2 Streptococcus mutans TCI 239: Urea cycle
Organism: Streptococcus mutans TCI 239
7 reactions and 8 genes.

1. N-acetylglutamate synthase (ACGS), EC 2.3.1.1
   Acetyl-CoA + L-glutamate -> N-acetyl-L-glutamate(2-) + CoA + H+  (cytosol)
   Genes: KAK_RS0102950
   MetaNetX MNXR30582

2. N-acetyl-g-glutamyl-phosphate reductase (AGPR), EC 1.2.1.38
   2-acetamido-5-oxopentanoate + NADP+ + phosphate <-> N-acetyl-L-gamma-glutamyl phosphate(3-) + H+ + NADPH  (cytosol)
   Genes: argC or KAK_RS0102945
   MetaNetX MNXR571

3. L-Glutamate 5-Semialdehyde Dehydratase (Spontaneous) (G5SADs)
   L-Glutamate 5-semialdehyde -> 1-Pyrroline-5-carboxylate + H2O + H+  (cytosol)
   Rhea 28237; KEGG R03314; MetaNetX MNXR99897

4. Glycine Amidinotransferase, Cytosolic (GLYAMDTRc), EC 2.1.4.1
   L-arginine + Glycine <-> guanidinoacetic acid + Ornithine  (cytosol)
   Genes: KAK_RS0102150
   MetaNetX MNXR100312

5. ornithine carbamoyltransferase (OCBT), EC 2.1.3.3
   Carbamoyl phosphate + Ornithine <-> L-citrulline + H+ + phosphate  (cytosol)
   Genes: KAK_RS0102485 or WP_002266430.1
   MetaNetX MNXR51003

6. Ornithine Decarboxylase (ORNDC), EC 4.1.1.17
   H+ + Ornithine -> CO2 + Putrescine  (cytosol)
   Genes: KAK_RS0107680 or WP_002262554.1
   Rhea 22967; KEGG R00670; MetaNetX MNXR102209

7. Spermidine Synthase (SPMS), EC 2.5.1.16
   S-Adenosylmethioninamine + Putrescine -> 5-Methylthioadenosine + H+ + Spermidine  (cytosol)
   KEGG R01920; MetaNetX MNXR95860